Phenylpropanoid biosynthesis in an organism or community that the file does not name (part 19 of 19)
Subsystem of irreversible_cochliobolus_maize_leaf_community (niazchebuet/mazie_CH), a genome-scale metabolic model of an organism or community that the file does not name. It holds 142 reactions and 109 genes.
The model file names no subsystems; reactions are grouped by the subsystem or pathway that their identifiers have in BiGG, VMH, KEGG or MetaCyc, so a group may be only a fragment of its pathway.

- 5-Hydroxyconiferyl Alcohol → 5-Hydroxy-Guaiacyl Lignin in the compartment x. donor hydrogen-peroxide oxidoreductase, encoded by GRMZM2G085967 or GRMZM2G471357 or GRMZM2G085967 or GRMZM2G025441 or GRMZM2G085967 or GRMZM2G442008 or GRMZM2G085967 or GRMZM2G010640 or GRMZM2G085967 or GRMZM2G063435 or GRMZM2G085967 or GRMZM2G089982 or GRMZM2G085967 or GRMZM2G095404 or GRMZM2G085967 or GRMZM2G103342 or GRMZM2G085967 or GRMZM2G136042 or GRMZM2G085967 or GRMZM2G115209 or GRMZM2G085967 or AC205413.4_FG001 or GRMZM2G085967 or AC230013.2_FG002 or GRMZM2G085967 or GRMZM2G023840 or GRMZM2G085967 or GRMZM2G116846 or GRMZM2G085967 or GRMZM2G061230 or GRMZM2G085967 or GRMZM2G103169 or GRMZM2G085967 or GRMZM2G410175 or GRMZM2G085967 or GRMZM2G341934 or GRMZM2G085967 or GRMZM2G150134 or GRMZM2G085967 or GRMZM2G439422 or GRMZM2G085967 or GRMZM2G047456 or GRMZM2G085967 or GRMZM2G116823 or GRMZM2G085967 or GRMZM2G033985 or GRMZM2G085967 or GRMZM2G176085 or GRMZM2G085967 or GRMZM2G177792 or GRMZM2G085967 or GRMZM2G313184 or GRMZM2G085967 or AC197758.3_FG004 or GRMZM2G085967 or AC211164.5_FG004 or GRMZM2G085967 or GRMZM2G085198 or GRMZM2G085967 or GRMZM2G130904 or GRMZM2G085967 or GRMZM2G160327 or GRMZM2G085967 or GRMZM2G448051 or GRMZM2G085967 or GRMZM2G104109 or GRMZM2G085967 or GRMZM2G088212 or GRMZM2G471357 or GRMZM2G025441 or GRMZM2G471357 or GRMZM2G442008 or GRMZM2G471357 or GRMZM2G010640 or GRMZM2G471357 or GRMZM2G063435 or GRMZM2G471357 or GRMZM2G089982 or GRMZM2G471357 or GRMZM2G095404 or GRMZM2G471357 or GRMZM2G103342 or GRMZM2G471357 or GRMZM2G136042 or GRMZM2G471357 or GRMZM2G115209 or GRMZM2G471357 or AC205413.4_FG001 or GRMZM2G471357 or AC230013.2_FG002 or GRMZM2G471357 or GRMZM2G023840 or GRMZM2G471357 or GRMZM2G116846 or GRMZM2G471357 or GRMZM2G061230 or GRMZM2G471357 or GRMZM2G103169 or GRMZM2G471357 or GRMZM2G410175 or GRMZM2G471357 or GRMZM2G341934 or GRMZM2G471357 or GRMZM2G150134 or GRMZM2G471357 or GRMZM2G439422 or GRMZM2G471357 or GRMZM2G047456 or GRMZM2G471357 or GRMZM2G116823 or GRMZM2G471357 or GRMZM2G033985 or GRMZM2G471357 or GRMZM2G176085 or GRMZM2G471357 or GRMZM2G177792 or GRMZM2G471357 or GRMZM2G313184 or GRMZM2G471357 or AC197758.3_FG004 or GRMZM2G471357 or AC211164.5_FG004 or GRMZM2G471357 or GRMZM2G085198 or GRMZM2G471357 or GRMZM2G130904 or GRMZM2G471357 or GRMZM2G160327 or GRMZM2G471357 or GRMZM2G448051 or GRMZM2G471357 or GRMZM2G104109 or GRMZM2G471357 or GRMZM2G088212 or GRMZM2G025441 or GRMZM2G442008 or GRMZM2G025441 or GRMZM2G010640 or GRMZM2G025441 or GRMZM2G063435 or GRMZM2G025441 or GRMZM2G089982 or GRMZM2G025441 or GRMZM2G095404 or GRMZM2G025441 or GRMZM2G103342 or GRMZM2G025441 or GRMZM2G136042 or GRMZM2G025441 or GRMZM2G115209 or GRMZM2G025441 or AC205413.4_FG001 or GRMZM2G025441 or AC230013.2_FG002 or GRMZM2G025441 or GRMZM2G023840 or GRMZM2G025441 or GRMZM2G116846 or GRMZM2G025441 or GRMZM2G061230 or GRMZM2G025441 or GRMZM2G103169 or GRMZM2G025441 or GRMZM2G410175 or GRMZM2G025441 or GRMZM2G341934 or GRMZM2G025441 or GRMZM2G150134 or GRMZM2G025441 or GRMZM2G439422 or GRMZM2G025441 or GRMZM2G047456 or GRMZM2G025441 or GRMZM2G116823 or GRMZM2G025441 or GRMZM2G033985 or GRMZM2G025441 or GRMZM2G176085 or GRMZM2G025441 or GRMZM2G177792 or GRMZM2G025441 or GRMZM2G313184 or GRMZM2G025441 or AC197758.3_FG004 or GRMZM2G025441 or AC211164.5_FG004 or GRMZM2G025441 or GRMZM2G085198 or GRMZM2G025441 or GRMZM2G130904 or GRMZM2G025441 or GRMZM2G160327 or GRMZM2G025441 or GRMZM2G448051 or GRMZM2G025441 or GRMZM2G104109 or GRMZM2G025441 or GRMZM2G088212 or GRMZM2G442008 or GRMZM2G010640 or GRMZM2G442008 or GRMZM2G063435 or GRMZM2G442008 or GRMZM2G089982 or GRMZM2G442008 or GRMZM2G095404 or GRMZM2G442008 or GRMZM2G103342 or GRMZM2G442008 or GRMZM2G136042 or GRMZM2G442008 or GRMZM2G115209 or GRMZM2G442008 or AC205413.4_FG001 or GRMZM2G442008 or AC230013.2_FG002 or GRMZM2G442008 or GRMZM2G023840 or GRMZM2G442008 or GRMZM2G116846 or GRMZM2G442008 or GRMZM2G061230 or GRMZM2G442008 or GRMZM2G103169 or GRMZM2G442008 or GRMZM2G410175 or GRMZM2G442008 or GRMZM2G341934 or GRMZM2G442008 or GRMZM2G150134 or GRMZM2G442008 or GRMZM2G439422 or GRMZM2G442008 or GRMZM2G047456 or GRMZM2G442008 or GRMZM2G116823 or GRMZM2G442008 or GRMZM2G033985 or GRMZM2G442008 or GRMZM2G176085 or GRMZM2G442008 or GRMZM2G177792 or GRMZM2G442008 or GRMZM2G313184 or GRMZM2G442008 or AC197758.3_FG004 or GRMZM2G442008 or AC211164.5_FG004 or GRMZM2G442008 or GRMZM2G085198 or GRMZM2G442008 or GRMZM2G130904 or GRMZM2G442008 or GRMZM2G160327 or GRMZM2G442008 or GRMZM2G448051 or GRMZM2G442008 or GRMZM2G104109 or GRMZM2G442008 or GRMZM2G088212 or GRMZM2G010640 or GRMZM2G063435 or GRMZM2G010640 or GRMZM2G089982 or GRMZM2G010640 or GRMZM2G095404 or GRMZM2G010640 or GRMZM2G103342 or GRMZM2G010640 or GRMZM2G136042 or GRMZM2G010640 or GRMZM2G115209 or GRMZM2G010640 or AC205413.4_FG001 or GRMZM2G010640 or AC230013.2_FG002 or GRMZM2G010640 or GRMZM2G023840 or GRMZM2G010640 or GRMZM2G116846 or GRMZM2G010640 or GRMZM2G061230 or GRMZM2G010640 or GRMZM2G103169 or GRMZM2G010640 or GRMZM2G410175 or GRMZM2G010640 or GRMZM2G341934 or GRMZM2G010640 or GRMZM2G150134 or GRMZM2G010640 or GRMZM2G439422 or GRMZM2G010640 or GRMZM2G047456 or GRMZM2G010640 or GRMZM2G116823 or GRMZM2G010640 or GRMZM2G033985 or GRMZM2G010640 or GRMZM2G176085 or GRMZM2G010640 or GRMZM2G177792 or GRMZM2G010640 or GRMZM2G313184 or GRMZM2G010640 or AC197758.3_FG004 or GRMZM2G010640 or AC211164.5_FG004 or GRMZM2G010640 or GRMZM2G085198 or GRMZM2G010640 or GRMZM2G130904 or GRMZM2G010640 or GRMZM2G160327 or GRMZM2G010640 or GRMZM2G448051 or GRMZM2G010640 or GRMZM2G104109 or GRMZM2G010640 or GRMZM2G088212 or GRMZM2G063435 or GRMZM2G089982 or GRMZM2G063435 or GRMZM2G095404 or GRMZM2G063435 or GRMZM2G103342 or GRMZM2G063435 or GRMZM2G136042 or GRMZM2G063435 or GRMZM2G115209 or GRMZM2G063435 or AC205413.4_FG001 or GRMZM2G063435 or AC230013.2_FG002 or GRMZM2G063435 or GRMZM2G023840 or GRMZM2G063435 or GRMZM2G116846 or GRMZM2G063435 or GRMZM2G061230 or GRMZM2G063435 or GRMZM2G103169 or GRMZM2G063435 or GRMZM2G410175 or GRMZM2G063435 or GRMZM2G341934 or GRMZM2G063435 or GRMZM2G150134 or GRMZM2G063435 or GRMZM2G439422 or GRMZM2G063435 or GRMZM2G047456 or GRMZM2G063435 or GRMZM2G116823 or GRMZM2G063435 or GRMZM2G033985 or GRMZM2G063435 or GRMZM2G176085 or GRMZM2G063435 or GRMZM2G177792 or GRMZM2G063435 or GRMZM2G313184 or GRMZM2G063435 or AC197758.3_FG004 or GRMZM2G063435 or AC211164.5_FG004 or GRMZM2G063435 or GRMZM2G085198 or GRMZM2G063435 or GRMZM2G130904 or GRMZM2G063435 or GRMZM2G160327 or GRMZM2G063435 or GRMZM2G448051 or GRMZM2G063435 or GRMZM2G104109 or GRMZM2G063435 or GRMZM2G088212 or GRMZM2G089982 or GRMZM2G095404 or GRMZM2G089982 or GRMZM2G103342 or GRMZM2G089982 or GRMZM2G136042 or GRMZM2G089982 or GRMZM2G115209 or GRMZM2G089982 or AC205413.4_FG001 or GRMZM2G089982 or AC230013.2_FG002 or GRMZM2G089982 or GRMZM2G023840 or GRMZM2G089982 or GRMZM2G116846 or GRMZM2G089982 or GRMZM2G061230 or GRMZM2G089982 or GRMZM2G103169 or GRMZM2G089982 or GRMZM2G410175 or GRMZM2G089982 or GRMZM2G341934 or GRMZM2G089982 or GRMZM2G150134 or GRMZM2G089982 or GRMZM2G439422 or GRMZM2G089982 or GRMZM2G047456 or GRMZM2G089982 or GRMZM2G116823 or GRMZM2G089982 or GRMZM2G033985 or GRMZM2G089982 or GRMZM2G176085 or GRMZM2G089982 or GRMZM2G177792 or GRMZM2G089982 or GRMZM2G313184 or GRMZM2G089982 or AC197758.3_FG004 or GRMZM2G089982 or AC211164.5_FG004 or GRMZM2G089982 or GRMZM2G085198 or GRMZM2G089982 or GRMZM2G130904 or GRMZM2G089982 or GRMZM2G160327 or GRMZM2G089982 or GRMZM2G448051 or GRMZM2G089982 or GRMZM2G104109 or GRMZM2G089982 or GRMZM2G088212 or GRMZM2G095404 or GRMZM2G103342 or GRMZM2G095404 or GRMZM2G136042 or GRMZM2G095404 or GRMZM2G115209 or GRMZM2G095404 or AC205413.4_FG001 or GRMZM2G095404 or AC230013.2_FG002 or GRMZM2G095404 or GRMZM2G023840 or GRMZM2G095404 or GRMZM2G116846 or GRMZM2G095404 or GRMZM2G061230 or GRMZM2G095404 or GRMZM2G103169 or GRMZM2G095404 or GRMZM2G410175 or GRMZM2G095404 or GRMZM2G341934 or GRMZM2G095404 or GRMZM2G150134 or GRMZM2G095404 or GRMZM2G439422 or GRMZM2G095404 or GRMZM2G047456 or GRMZM2G095404 or GRMZM2G116823 or GRMZM2G095404 or GRMZM2G033985 or GRMZM2G095404 or GRMZM2G176085 or GRMZM2G095404 or GRMZM2G177792 or GRMZM2G095404 or GRMZM2G313184 or GRMZM2G095404 or AC197758.3_FG004 or GRMZM2G095404 or AC211164.5_FG004 or GRMZM2G095404 or GRMZM2G085198 or GRMZM2G095404 or GRMZM2G130904 or GRMZM2G095404 or GRMZM2G160327 or GRMZM2G095404 or GRMZM2G448051 or GRMZM2G095404 or GRMZM2G104109 or GRMZM2G095404 or GRMZM2G088212 or GRMZM2G103342 or GRMZM2G136042 or GRMZM2G103342 or GRMZM2G115209 or GRMZM2G103342 or AC205413.4_FG001 or GRMZM2G103342 or AC230013.2_FG002 or GRMZM2G103342 or GRMZM2G023840 or GRMZM2G103342 or GRMZM2G116846 or GRMZM2G103342 or GRMZM2G061230 or GRMZM2G103342 or GRMZM2G103169 or GRMZM2G103342 or GRMZM2G410175 or GRMZM2G103342 or GRMZM2G341934 or GRMZM2G103342 or GRMZM2G150134 or GRMZM2G103342 or GRMZM2G439422 or GRMZM2G103342 or GRMZM2G047456 or GRMZM2G103342 or GRMZM2G116823 or GRMZM2G103342 or GRMZM2G033985 or GRMZM2G103342 or GRMZM2G176085 or GRMZM2G103342 or GRMZM2G177792 or GRMZM2G103342 or GRMZM2G313184 or GRMZM2G103342 or AC197758.3_FG004 or GRMZM2G103342 or AC211164.5_FG004 or GRMZM2G103342 or GRMZM2G085198 or GRMZM2G103342 or GRMZM2G130904 or GRMZM2G103342 or GRMZM2G160327 or GRMZM2G103342 or GRMZM2G448051 or GRMZM2G103342 or GRMZM2G104109 or GRMZM2G103342 or GRMZM2G088212 or GRMZM2G136042 or GRMZM2G115209 or GRMZM2G136042 or AC205413.4_FG001 or GRMZM2G136042 or AC230013.2_FG002 or GRMZM2G136042 or GRMZM2G023840 or GRMZM2G136042 or GRMZM2G116846 or GRMZM2G136042 or GRMZM2G061230 or GRMZM2G136042 or GRMZM2G103169 or GRMZM2G136042 or GRMZM2G410175 or GRMZM2G136042 or GRMZM2G341934 or GRMZM2G136042 or GRMZM2G150134 or GRMZM2G136042 or GRMZM2G439422 or GRMZM2G136042 or GRMZM2G047456 or GRMZM2G136042 or GRMZM2G116823 or GRMZM2G136042 or GRMZM2G033985 or GRMZM2G136042 or GRMZM2G176085 or GRMZM2G136042 or GRMZM2G177792 or GRMZM2G136042 or GRMZM2G313184 or GRMZM2G136042 or AC197758.3_FG004 or GRMZM2G136042 or AC211164.5_FG004 or GRMZM2G136042 or GRMZM2G085198 or GRMZM2G136042 or GRMZM2G130904 or GRMZM2G136042 or GRMZM2G160327 or GRMZM2G136042 or GRMZM2G448051 or GRMZM2G136042 or GRMZM2G104109 or GRMZM2G136042 or GRMZM2G088212 or GRMZM2G115209 or AC205413.4_FG001 or GRMZM2G115209 or AC230013.2_FG002 or GRMZM2G115209 or GRMZM2G023840 or GRMZM2G115209 or GRMZM2G116846 or GRMZM2G115209 or GRMZM2G061230 or GRMZM2G115209 or GRMZM2G103169 or GRMZM2G115209 or GRMZM2G410175 or GRMZM2G115209 or GRMZM2G341934 or GRMZM2G115209 or GRMZM2G150134 or GRMZM2G115209 or GRMZM2G439422 or GRMZM2G115209 or GRMZM2G047456 or GRMZM2G115209 or GRMZM2G116823 or GRMZM2G115209 or GRMZM2G033985 or GRMZM2G115209 or GRMZM2G176085 or GRMZM2G115209 or GRMZM2G177792 or GRMZM2G115209 or GRMZM2G313184 or GRMZM2G115209 or AC197758.3_FG004 or GRMZM2G115209 or AC211164.5_FG004 or GRMZM2G115209 or GRMZM2G085198 or GRMZM2G115209 or GRMZM2G130904 or GRMZM2G115209 or GRMZM2G160327 or GRMZM2G115209 or GRMZM2G448051 or GRMZM2G115209 or GRMZM2G104109 or GRMZM2G115209 or GRMZM2G088212 or AC205413.4_FG001 or AC230013.2_FG002 or AC205413.4_FG001 or GRMZM2G023840 or AC205413.4_FG001 or GRMZM2G116846 or AC205413.4_FG001 or GRMZM2G061230 or AC205413.4_FG001 or GRMZM2G103169 or AC205413.4_FG001 or GRMZM2G410175 or AC205413.4_FG001 or GRMZM2G341934 or AC205413.4_FG001 or GRMZM2G150134 or AC205413.4_FG001 or GRMZM2G439422 or AC205413.4_FG001 or GRMZM2G047456 or AC205413.4_FG001 or GRMZM2G116823 or AC205413.4_FG001 or GRMZM2G033985 or AC205413.4_FG001 or GRMZM2G176085 or AC205413.4_FG001 or GRMZM2G177792 or AC205413.4_FG001 or GRMZM2G313184 or AC205413.4_FG001 or AC197758.3_FG004 or AC205413.4_FG001 or AC211164.5_FG004 or AC205413.4_FG001 or GRMZM2G085198 or AC205413.4_FG001 or GRMZM2G130904 or AC205413.4_FG001 or GRMZM2G160327 or AC205413.4_FG001 or GRMZM2G448051 or AC205413.4_FG001 or GRMZM2G104109 or AC205413.4_FG001 or GRMZM2G088212 or AC230013.2_FG002 or GRMZM2G023840 or AC230013.2_FG002 or GRMZM2G116846 or AC230013.2_FG002 or GRMZM2G061230 or AC230013.2_FG002 or GRMZM2G103169 or AC230013.2_FG002 or GRMZM2G410175 or AC230013.2_FG002 or GRMZM2G341934 or AC230013.2_FG002 or GRMZM2G150134 or AC230013.2_FG002 or GRMZM2G439422 or AC230013.2_FG002 or GRMZM2G047456 or AC230013.2_FG002 or GRMZM2G116823 or AC230013.2_FG002 or GRMZM2G033985 or AC230013.2_FG002 or GRMZM2G176085 or AC230013.2_FG002 or GRMZM2G177792 or AC230013.2_FG002 or GRMZM2G313184 or AC230013.2_FG002 or AC197758.3_FG004 or AC230013.2_FG002 or AC211164.5_FG004 or AC230013.2_FG002 or GRMZM2G085198 or AC230013.2_FG002 or GRMZM2G130904 or AC230013.2_FG002 or GRMZM2G160327 or AC230013.2_FG002 or GRMZM2G448051 or AC230013.2_FG002 or GRMZM2G104109 or AC230013.2_FG002 or GRMZM2G088212 or GRMZM2G023840 or GRMZM2G116846 or GRMZM2G023840 or GRMZM2G061230 or GRMZM2G023840 or GRMZM2G103169 or GRMZM2G023840 or GRMZM2G410175 or GRMZM2G023840 or GRMZM2G341934 or GRMZM2G023840 or GRMZM2G150134 or GRMZM2G023840 or GRMZM2G439422 or GRMZM2G023840 or GRMZM2G047456 or GRMZM2G023840 or GRMZM2G116823 or GRMZM2G023840 or GRMZM2G033985 or GRMZM2G023840 or GRMZM2G176085 or GRMZM2G023840 or GRMZM2G177792 or GRMZM2G023840 or GRMZM2G313184 or GRMZM2G023840 or AC197758.3_FG004 or GRMZM2G023840 or AC211164.5_FG004 or GRMZM2G023840 or GRMZM2G085198 or GRMZM2G023840 or GRMZM2G130904 or GRMZM2G023840 or GRMZM2G160327 or GRMZM2G023840 or GRMZM2G448051 or GRMZM2G023840 or GRMZM2G104109 or GRMZM2G023840 or GRMZM2G088212 or GRMZM2G116846 or GRMZM2G061230 or GRMZM2G116846 or GRMZM2G103169 or GRMZM2G116846 or GRMZM2G410175 or GRMZM2G116846 or GRMZM2G341934 or GRMZM2G116846 or GRMZM2G150134 or GRMZM2G116846 or GRMZM2G439422 or GRMZM2G116846 or GRMZM2G047456 or GRMZM2G116846 or GRMZM2G116823 or GRMZM2G116846 or GRMZM2G033985 or GRMZM2G116846 or GRMZM2G176085 or GRMZM2G116846 or GRMZM2G177792 or GRMZM2G116846 or GRMZM2G313184 or GRMZM2G116846 or AC197758.3_FG004 or GRMZM2G116846 or AC211164.5_FG004 or GRMZM2G116846 or GRMZM2G085198 or GRMZM2G116846 or GRMZM2G130904 or GRMZM2G116846 or GRMZM2G160327 or GRMZM2G116846 or GRMZM2G448051 or GRMZM2G116846 or GRMZM2G104109 or GRMZM2G116846 or GRMZM2G088212 or GRMZM2G061230 or GRMZM2G103169 or GRMZM2G061230 or GRMZM2G410175 or GRMZM2G061230 or GRMZM2G341934 or GRMZM2G061230 or GRMZM2G150134 or GRMZM2G061230 or GRMZM2G439422 or GRMZM2G061230 or GRMZM2G047456 or GRMZM2G061230 or GRMZM2G116823 or GRMZM2G061230 or GRMZM2G033985 or GRMZM2G061230 or GRMZM2G176085 or GRMZM2G061230 or GRMZM2G177792 or GRMZM2G061230 or GRMZM2G313184 or GRMZM2G061230 or AC197758.3_FG004 or GRMZM2G061230 or AC211164.5_FG004 or GRMZM2G061230 or GRMZM2G085198 or GRMZM2G061230 or GRMZM2G130904 or GRMZM2G061230 or GRMZM2G160327 or GRMZM2G061230 or GRMZM2G448051 or GRMZM2G061230 or GRMZM2G104109 or GRMZM2G061230 or GRMZM2G088212 or GRMZM2G103169 or GRMZM2G410175 or GRMZM2G103169 or GRMZM2G341934 or GRMZM2G103169 or GRMZM2G150134 or GRMZM2G103169 or GRMZM2G439422 or GRMZM2G103169 or GRMZM2G047456 or GRMZM2G103169 or GRMZM2G116823 or GRMZM2G103169 or GRMZM2G033985 or GRMZM2G103169 or GRMZM2G176085 or GRMZM2G103169 or GRMZM2G177792 or GRMZM2G103169 or GRMZM2G313184 or GRMZM2G103169 or AC197758.3_FG004 or GRMZM2G103169 or AC211164.5_FG004 or GRMZM2G103169 or GRMZM2G085198 or GRMZM2G103169 or GRMZM2G130904 or GRMZM2G103169 or GRMZM2G160327 or GRMZM2G103169 or GRMZM2G448051 or GRMZM2G103169 or GRMZM2G104109 or GRMZM2G103169 or GRMZM2G088212 or GRMZM2G410175 or GRMZM2G341934 or GRMZM2G410175 or GRMZM2G150134 or GRMZM2G410175 or GRMZM2G439422 or GRMZM2G410175 or GRMZM2G047456 or GRMZM2G410175 or GRMZM2G116823 or GRMZM2G410175 or GRMZM2G033985 or GRMZM2G410175 or GRMZM2G176085 or GRMZM2G410175 or GRMZM2G177792 or GRMZM2G410175 or GRMZM2G313184 or GRMZM2G410175 or AC197758.3_FG004 or GRMZM2G410175 or AC211164.5_FG004 or GRMZM2G410175 or GRMZM2G085198 or GRMZM2G410175 or GRMZM2G130904 or GRMZM2G410175 or GRMZM2G160327 or GRMZM2G410175 or GRMZM2G448051 or GRMZM2G410175 or GRMZM2G104109 or GRMZM2G410175 or GRMZM2G088212 or GRMZM2G341934 or GRMZM2G150134 or GRMZM2G341934 or GRMZM2G439422 or GRMZM2G341934 or GRMZM2G047456 or GRMZM2G341934 or GRMZM2G116823 or GRMZM2G341934 or GRMZM2G033985 or GRMZM2G341934 or GRMZM2G176085 or GRMZM2G341934 or GRMZM2G177792 or GRMZM2G341934 or GRMZM2G313184 or GRMZM2G341934 or AC197758.3_FG004 or GRMZM2G341934 or AC211164.5_FG004 or GRMZM2G341934 or GRMZM2G085198 or GRMZM2G341934 or GRMZM2G130904 or GRMZM2G341934 or GRMZM2G160327 or GRMZM2G341934 or GRMZM2G448051 or GRMZM2G341934 or GRMZM2G104109 or GRMZM2G341934 or GRMZM2G088212 or GRMZM2G150134 or GRMZM2G439422 or GRMZM2G150134 or GRMZM2G047456 or GRMZM2G150134 or GRMZM2G116823 or GRMZM2G150134 or GRMZM2G033985 or GRMZM2G150134 or GRMZM2G176085 or GRMZM2G150134 or GRMZM2G177792 or GRMZM2G150134 or GRMZM2G313184 or GRMZM2G150134 or AC197758.3_FG004 or GRMZM2G150134 or AC211164.5_FG004 or GRMZM2G150134 or GRMZM2G085198 or GRMZM2G150134 or GRMZM2G130904 or GRMZM2G150134 or GRMZM2G160327 or GRMZM2G150134 or GRMZM2G448051 or GRMZM2G150134 or GRMZM2G104109 or GRMZM2G150134 or GRMZM2G088212 or GRMZM2G439422 or GRMZM2G047456 or GRMZM2G439422 or GRMZM2G116823 or GRMZM2G439422 or GRMZM2G033985 or GRMZM2G439422 or GRMZM2G176085 or GRMZM2G439422 or GRMZM2G177792 or GRMZM2G439422 or GRMZM2G313184 or GRMZM2G439422 or AC197758.3_FG004 or GRMZM2G439422 or AC211164.5_FG004 or GRMZM2G439422 or GRMZM2G085198 or GRMZM2G439422 or GRMZM2G130904 or GRMZM2G439422 or GRMZM2G160327 or GRMZM2G439422 or GRMZM2G448051 or GRMZM2G439422 or GRMZM2G104109 or GRMZM2G439422 or GRMZM2G088212 or GRMZM2G047456 or GRMZM2G116823 or GRMZM2G047456 or GRMZM2G033985 or GRMZM2G047456 or GRMZM2G176085 or GRMZM2G047456 or GRMZM2G177792 or GRMZM2G047456 or GRMZM2G313184 or GRMZM2G047456 or AC197758.3_FG004 or GRMZM2G047456 or AC211164.5_FG004 or GRMZM2G047456 or GRMZM2G085198 or GRMZM2G047456 or GRMZM2G130904 or GRMZM2G047456 or GRMZM2G160327 or GRMZM2G047456 or GRMZM2G448051 or GRMZM2G047456 or GRMZM2G104109 or GRMZM2G047456 or GRMZM2G088212 or GRMZM2G116823 or GRMZM2G033985 or GRMZM2G116823 or GRMZM2G176085 or GRMZM2G116823 or GRMZM2G177792 or GRMZM2G116823 or GRMZM2G313184 or GRMZM2G116823 or AC197758.3_FG004 or GRMZM2G116823 or AC211164.5_FG004 or GRMZM2G116823 or GRMZM2G085198 or GRMZM2G116823 or GRMZM2G130904 or GRMZM2G116823 or GRMZM2G160327 or GRMZM2G116823 or GRMZM2G448051 or GRMZM2G116823 or GRMZM2G104109 or GRMZM2G116823 or GRMZM2G088212 or GRMZM2G033985 or GRMZM2G176085 or GRMZM2G033985 or GRMZM2G177792 or GRMZM2G033985 or GRMZM2G313184 or GRMZM2G033985 or AC197758.3_FG004 or GRMZM2G033985 or AC211164.5_FG004 or GRMZM2G033985 or GRMZM2G085198 or GRMZM2G033985 or GRMZM2G130904 or GRMZM2G033985 or GRMZM2G160327 or GRMZM2G033985 or GRMZM2G448051 or GRMZM2G033985 or GRMZM2G104109 or GRMZM2G033985 or GRMZM2G088212 or GRMZM2G176085 or GRMZM2G177792 or GRMZM2G176085 or GRMZM2G313184 or GRMZM2G176085 or AC197758.3_FG004 or GRMZM2G176085 or AC211164.5_FG004 or GRMZM2G176085 or GRMZM2G085198 or GRMZM2G176085 or GRMZM2G130904 or GRMZM2G176085 or GRMZM2G160327 or GRMZM2G176085 or GRMZM2G448051 or GRMZM2G176085 or GRMZM2G104109 or GRMZM2G176085 or GRMZM2G088212 or GRMZM2G177792 or GRMZM2G313184 or GRMZM2G177792 or AC197758.3_FG004 or GRMZM2G177792 or AC211164.5_FG004 or GRMZM2G177792 or GRMZM2G085198 or GRMZM2G177792 or GRMZM2G130904 or GRMZM2G177792 or GRMZM2G160327 or GRMZM2G177792 or GRMZM2G448051 or GRMZM2G177792 or GRMZM2G104109 or GRMZM2G177792 or GRMZM2G088212 or GRMZM2G313184 or AC197758.3_FG004 or GRMZM2G313184 or AC211164.5_FG004 or GRMZM2G313184 or GRMZM2G085198 or GRMZM2G313184 or GRMZM2G130904 or GRMZM2G313184 or GRMZM2G160327 or GRMZM2G313184 or GRMZM2G448051 or GRMZM2G313184 or GRMZM2G104109 or GRMZM2G313184 or GRMZM2G088212 or AC197758.3_FG004 or AC211164.5_FG004 or AC197758.3_FG004 or GRMZM2G085198 or AC197758.3_FG004 or GRMZM2G130904 or AC197758.3_FG004 or GRMZM2G160327 or AC197758.3_FG004 or GRMZM2G448051 or AC197758.3_FG004 or GRMZM2G104109 or AC197758.3_FG004 or GRMZM2G088212 or AC211164.5_FG004 or GRMZM2G085198 or AC211164.5_FG004 or GRMZM2G130904 or AC211164.5_FG004 or GRMZM2G160327 or AC211164.5_FG004 or GRMZM2G448051 or AC211164.5_FG004 or GRMZM2G104109 or AC211164.5_FG004 or GRMZM2G088212 or GRMZM2G085198 or GRMZM2G130904 or GRMZM2G085198 or GRMZM2G160327 or GRMZM2G085198 or GRMZM2G448051 or GRMZM2G085198 or GRMZM2G104109 or GRMZM2G085198 or GRMZM2G088212 or GRMZM2G130904 or GRMZM2G160327 or GRMZM2G130904 or GRMZM2G448051 or GRMZM2G130904 or GRMZM2G104109 or GRMZM2G130904 or GRMZM2G088212 or GRMZM2G160327 or GRMZM2G448051 or GRMZM2G160327 or GRMZM2G104109 or GRMZM2G160327 or GRMZM2G088212 or GRMZM2G448051 or GRMZM2G104109 or GRMZM2G448051 or GRMZM2G088212 or GRMZM2G104109 or GRMZM2G088212.
- Feruloyl-CoA → 5-Hydroxy-Feruloyl-CoA in the cytosol. rxn04438, no gene assigned.
- 5-Hydroxy-Feruloyl-CoA + S-Adenosyl-L-Methionine → Adenosyl-Homo-Cys + Sinapoyl-CoA in the cytosol. S-adenosyl-L-methionine caffeoyl-CoA 3-O-methyltransferase, encoded by NP_001131288.
- Sinapoyl-CoA + H+ + NADPH → Sinapaldehyde + CoA + NADP in the cytosol. sinapoyl aldehyde NADP+ oxidoreductase (CoA-sinapoylating), encoded by GRMZM2G131205.
- Feruloyl-CoA → 5-Hydroxy-Feruloyl-CoA in the mitochondrion. rxn04438, no gene assigned.
- 5-Hydroxy-Feruloyl-CoA + S-Adenosyl-L-Methionine → Adenosyl-Homo-Cys + Sinapoyl-CoA in the mitochondrion. S-adenosyl-L-methionine caffeoyl-CoA 3-O-methyltransferase, encoded by NP_001131288.
- Sinapoyl-CoA + H+ + NADPH → Sinapaldehyde + CoA + NADP in the mitochondrion. sinapoyl aldehyde NADP+ oxidoreductase (CoA-sinapoylating), encoded by GRMZM2G131205.
- Feruloyl-CoA → 5-Hydroxy-Feruloyl-CoA in the compartment p. rxn04438, no gene assigned.
- Feruloyl-CoA → 5-Hydroxy-Feruloyl-CoA in the nucleus. rxn04438, no gene assigned.
- 5-Hydroxy-Feruloyl-CoA + S-Adenosyl-L-Methionine → Adenosyl-Homo-Cys + Sinapoyl-CoA in the nucleus. S-adenosyl-L-methionine caffeoyl-CoA 3-O-methyltransferase, encoded by NP_001131288.
- Sinapoyl-CoA + H+ + NADPH → Sinapaldehyde + CoA + NADP in the nucleus. sinapoyl aldehyde NADP+ oxidoreductase (CoA-sinapoylating), encoded by GRMZM2G131205.
- Feruloyl-CoA → 5-Hydroxy-Feruloyl-CoA in the q. rxn04438, no gene assigned.
- 5-Hydroxy-Feruloyl-CoA + S-Adenosyl-L-Methionine → Adenosyl-Homo-Cys + Sinapoyl-CoA in the q. S-adenosyl-L-methionine caffeoyl-CoA 3-O-methyltransferase, encoded by NP_001131288.
- Sinapoyl-CoA + H+ + NADPH → Sinapaldehyde + CoA + NADP in the q. sinapoyl aldehyde NADP+ oxidoreductase (CoA-sinapoylating), encoded by GRMZM2G131205.
- 4-Coumarate → Caffeate in the cytosol. p-coumarate 3-hydroxylase, encoded by GRMZM2G140817.
- ATP + CoA + Caffeate → Diphosphate + AMP + Caffeoyl-CoA in the cytosol. Caffeate CoA ligase (AMP-forming)|3,4-Dihydroxy-trans-cinnamate CoA ligase (AMP-forming), encoded by GRMZM2G096020 or GRMZM2G055320 or GRMZM2G145179 or GRMZM2G054013 or GRMZM2G122787 or GRMZM5G805585 or GRMZM2G091643 or GRMZM2G075333 or GRMZM2G174732 or GRMZM2G014651 or GRMZM2G433624 or GRMZM2G048522.
- H+ + NADPH + Caffeoyl-CoA → Caffeic Aldehyde + CoA + NADP in the cytosol. Caffeic aldehyde NADP+ oxidoreductase (CoA-caffeoylating) (rev), encoded by GRMZM2G131205.
- Caffeic Aldehyde + CoA + NADP → H+ + NADPH + Caffeoyl-CoA in the cytosol. Caffeic aldehyde NADP+ oxidoreductase (CoA-caffeoylating) (fwd), encoded by GRMZM2G131205.
- S-Adenosyl-L-Methionine + Caffeate → Ferulate + Adenosyl-Homo-Cys in the cytosol. S-Adenosyl-L-methionine 3,4-dihydroxy-trans-cinnamate 3-O-methyltransferase, encoded by AC196475.3_FG or GRMZM2G423331 or bm3.
- Caffeate → 3,4-Dihydroxystyrene + CO2 in the cytosol. rxn02415, encoded by GRMZM2G042269.
- 4-Coumarate → Caffeate in the compartment p. p-coumarate 3-hydroxylase, encoded by GRMZM2G140817.
- Caffeate → 3,4-Dihydroxystyrene + CO2 in the compartment p. rxn02415, encoded by GRMZM2G042269.
- Caffeoylquinate + CoA → Caffeoyl-CoA + Quinate in the cytosol. Caffeoyl-CoA quinate O-(3,4-dihydroxycinnamoyl)transferase, no gene assigned.
- P-Coumaroyl-CoA + Quinate → CoA + 4-Coumaroylquinate in the cytosol. p-coumaroyl-CoA quinate hydroxycinnamoyltransferase, encoded by GRMZM2G168499 or GRMZM2G034360 or GRMZM2G168499 or gpm105 or GRMZM2G168499 or AC155610.2_FGP007 or GRMZM2G168499 or GRMZM2G158083 or GRMZM2G034360 or gpm105 or GRMZM2G034360 or AC155610.2_FGP007 or GRMZM2G034360 or GRMZM2G158083 or gpm105 or AC155610.2_FGP007 or gpm105 or GRMZM2G158083 or AC155610.2_FGP007 or GRMZM2G158083.
- 4-Coumaroylquinate + Oxygen + H+ + NADPH → H2O + NADP + Caffeoylquinate in the cytosol. trans-5-O-(4-coumaroyl)-D-quinate,NADPH oxygen oxidoreductase (3'-hydorxylating), encoded by GRMZM2G140817 or GRMZM2G138074 or GRMZM2G140817 or GRMZM2G510303 or GRMZM2G138074 or GRMZM2G510303.
- Caffeoylquinate + CoA → Caffeoyl-CoA + Quinate in the d. Caffeoyl-CoA quinate O-(3,4-dihydroxycinnamoyl)transferase, no gene assigned.
- P-Coumaroyl-CoA + Quinate → CoA + 4-Coumaroylquinate in the d. p-coumaroyl-CoA quinate hydroxycinnamoyltransferase, encoded by GRMZM2G168499 or GRMZM2G034360 or GRMZM2G168499 or gpm105 or GRMZM2G168499 or AC155610.2_FGP007 or GRMZM2G168499 or GRMZM2G158083 or GRMZM2G034360 or gpm105 or GRMZM2G034360 or AC155610.2_FGP007 or GRMZM2G034360 or GRMZM2G158083 or gpm105 or AC155610.2_FGP007 or gpm105 or GRMZM2G158083 or AC155610.2_FGP007 or GRMZM2G158083.
- 4-Coumaroylquinate + Oxygen + H+ + NADPH → H2O + NADP + Caffeoylquinate in the d. trans-5-O-(4-coumaroyl)-D-quinate,NADPH oxygen oxidoreductase (3'-hydorxylating), encoded by GRMZM2G140817 or GRMZM2G138074 or GRMZM2G140817 or GRMZM2G510303 or GRMZM2G138074 or GRMZM2G510303.
- Shikimate + P-Coumaroyl-CoA → 4-Coumaroylshikimate + CoA in the cytosol. 4-Coumaroyl-CoA shikimate O-(hydroxycinnamoyl)transferase, encoded by GRMZM2G168499 or GRMZM2G034360 or GRMZM2G168499 or gpm105 or GRMZM2G168499 or AC155610.2_FGP007 or GRMZM2G168499 or GRMZM2G158083 or GRMZM2G034360 or gpm105 or GRMZM2G034360 or AC155610.2_FGP007 or GRMZM2G034360 or GRMZM2G158083 or gpm105 or AC155610.2_FGP007 or gpm105 or GRMZM2G158083 or AC155610.2_FGP007 or GRMZM2G158083.
- Oxygen + H+ + NADPH + 4-Coumaroylshikimate → H2O + NADP + 5-O-Caffeoylshikimic Acid in the cytosol. trans-5-O-(4-coumaroyl)-D-shikimate,NADPH oxygen oxidoreductase (3'-hydorxylating), encoded by GRMZM2G140817 or GRMZM2G138074 or GRMZM2G140817 or GRMZM2G510303 or GRMZM2G138074 or GRMZM2G510303.
- CoA + 5-O-Caffeoylshikimic Acid → Shikimate + Caffeoyl-CoA in the cytosol. 5-O-caffeoylshikimic acid shikimate hydroxycinnamoyltransferase, no gene assigned.
- Shikimate + P-Coumaroyl-CoA → 4-Coumaroylshikimate + CoA in the d. 4-Coumaroyl-CoA shikimate O-(hydroxycinnamoyl)transferase, encoded by GRMZM2G168499 or GRMZM2G034360 or GRMZM2G168499 or gpm105 or GRMZM2G168499 or AC155610.2_FGP007 or GRMZM2G168499 or GRMZM2G158083 or GRMZM2G034360 or gpm105 or GRMZM2G034360 or AC155610.2_FGP007 or GRMZM2G034360 or GRMZM2G158083 or gpm105 or AC155610.2_FGP007 or gpm105 or GRMZM2G158083 or AC155610.2_FGP007 or GRMZM2G158083.
- Oxygen + H+ + NADPH + 4-Coumaroylshikimate → H2O + NADP + 5-O-Caffeoylshikimic Acid in the d. trans-5-O-(4-coumaroyl)-D-shikimate,NADPH oxygen oxidoreductase (3'-hydorxylating), encoded by GRMZM2G140817 or GRMZM2G138074 or GRMZM2G140817 or GRMZM2G510303 or GRMZM2G138074 or GRMZM2G510303.
- CoA + 5-O-Caffeoylshikimic Acid → Shikimate + Caffeoyl-CoA in the d. 5-O-caffeoylshikimic acid shikimate hydroxycinnamoyltransferase, no gene assigned.
- UDP-Glucose + 2-Coumarate → Trans-Beta-D-Glucosyl-2-Hydroxycinnamate + UDP in the q. UDPglucose trans-2-hydroxycinnamate O-beta-D-glucosyltransferase, no gene assigned.
- H2O + Trans-Beta-D-Glucosyl-2-Hydroxycinnamate → Alpha-Glucose + 2-Coumarate in the q. beta-D-Glucosyl-2-coumarinate glucohydrolase, encoded by GRMZM2G146192 or GRMZM2G015804 or GRMZM2G426467 or AC234160.1_FG003 or GRMZM2G115065 or glu1 or GRMZM2G031628 or GRMZM2G031660 or GRMZM2G112704 or GRMZM2G069024 or GRMZM2G118003 or AC217401.3_FGP002.
- 2-Coumarate → Coumarin + H2O in the q. rxn03403, no gene assigned.
- Caffeic Aldehyde + NADP + CoA → Caffeoyl-CoA + H+ + NADPH in the compartment p. Caffeic aldehyde NADP+ oxidoreductase (CoA-caffeoylating) (fwd), encoded by GRMZM2G131205.
- Caffeoyl-CoA + H+ + NADPH → Caffeic Aldehyde + NADP + CoA in the compartment p. Caffeic aldehyde NADP+ oxidoreductase (CoA-caffeoylating) (rev), encoded by GRMZM2G131205.